# Sulfur cycle - Shewanella sediminis
KEGG pathway sse01320
Organism: Shewanella sediminis (Prokaryotes > Bacteria > other Gammaproteobacteria > Shewanella)
Projected from a reference pathway through KEGG orthologs, so not all of it need apply to this organism.
Class: Pathway map

Sulfur is one of the six most common chemical elements CHNOPS that constitute living organisms. This map shows a biogeochemical cycle of sulfur compounds and how different microorganisms are responsible for chemical transformations under different environments including atmospheric, hydrospheric and lithospheric environments. Details of chemical reactions and responsible enzymes are shown in map00920 for Sulfur metabolism. Here chemical transformations are represented by KEGG modules, including sulfur reduction from elemental sulfur to hydrogen sulfide by sulfur-reducing bacteria and archaea, sulfide oxidation from hydrogen sulfide to elemental sulfur by sulfur-oxidizing phototrophs, sulfur oxidataion from thiosulfate to sulfate by sulfur-oxidizing chemotrophs, dissimilatory sulfate reduction by sulfate-reducing bacteria and archaea, and assimilatory sulfate reduction by both prokaryotes and eukaryotes excluding animals.

## Assimilatory sulfate reduction, sulfate => H2S (module M00176, complete in this genome)
1) Sulfate => Adenylyl sulfate. ATP + Sulfate <=> Diphosphate + Adenylyl sulfate (R00529, EC 2.7.7.4). Catalysed by sulfate adenylyltransferase subunit 1: Ssed_2960, Ssed_2987; sulfate adenylyltransferase subunit 2: Ssed_2961, Ssed_2988.
2) Adenylyl sulfate => 3'-Phosphoadenylyl sulfate. ATP + Adenylyl sulfate <=> ADP + 3'-Phosphoadenylyl sulfate (R00509, EC 2.7.1.25). Catalysed by adenylylsulfate kinase: Ssed_2957, Ssed_2985.
3) 3'-Phosphoadenylyl sulfate => Sulfite. Thioredoxin + 3'-Phosphoadenylyl sulfate <=> Thioredoxin disulfide + Sulfite + Adenosine 3',5'-bisphosphate (R02021, EC 1.8.4.8). Catalysed by phosphoadenosine phosphosulfate reductase: Ssed_3805.
4) Sulfite => Hydrogen sulfide. Hydrogen sulfide + 3 NADP+ + 3 H2O <=> Sulfite + 3 NADPH + 3 H+ (R00858, EC 1.8.1.2). Catalysed by sulfite reductase (NADPH) flavoprotein alpha-component: Ssed_3767, Ssed_3807; sulfite reductase (NADPH) hemoprotein beta-component: Ssed_3806.

## Further reactions
* Hydrogen sulfide => Sulfur. Hydrogen sulfide + 2 Ferricytochrome c <=> Sulfur + 2 Ferrocytochrome c + 2 H+ (R09499, EC 1.8.2.3). Catalysed by cytochrome subunit of sulfide dehydrogenase: Ssed_1946.
* Hydrogen sulfide => L-Cysteine. O-Acetyl-L-serine + Hydrogen sulfide <=> L-Cysteine + Acetate (R00897, EC 2.5.1.47). Catalysed by cysteine synthase: Ssed_0676, Ssed_1721, Ssed_2050.
* Links Tetrathionate and Thiosulfate. Tetrathionate + 2 e- <=> 2 Thiosulfate (R10150). Catalysed by tetrathionate reductase subunit A: Ssed_3982, Ssed_4208; tetrathionate reductase subunit B: Ssed_3983.

## Modules complete in this genome
* Cysteine biosynthesis, serine => cysteine (M00021)
* Assimilatory sulfate reduction, sulfate => H2S (M00176)
